Valine, leucine, and isoleucine metabolism in Cutibacterium acnes J165
Subsystem of AGORA2 Cutibacterium acnes J165, a genome-scale metabolic model of Cutibacterium acnes J165, version 2.01. It holds 29 reactions and 24 genes.

reaction | equation | compartment | EC | gene rule | PMID
3MEBCOADH: 3-methylbutanoyl-CoA:enzyme N6-(dihydrolipoyl)lysine | dihydrolipoamide + Isovaleryl-CoA <-> S-(2-Methylbutanoyl)-dihydrolipoamide + CoA | cytosol | 2.3.1.168 | HMPREF9207_RS0110965 or HMPREF9207_RS04740 | -
2MEBCOADH: (S)-2-methylbutanoyl-CoA:enzyme N6-(dihydrolipoyl)lysine S-(2-methylbutanoyl)transferase | 2-methylbutanoyl-CoA(4-) + dihydrolipoamide <-> S-(2-Methylbutanoyl)-dihydrolipoamide + CoA | cytosol | 2.3.1.168 | HMPREF9207_RS0110965 or HMPREF9207_RS04740 | -
ACOADH2: acyl-CoA dehydrogenase (Isobutiryl-CoA) | 2 isobutyryl-CoA(4-) + O2 -> 2 2-Methylprop-2-enoyl-CoA + 2 H2O | cytosol | 1.3.8.1 | HMPREF9207_RS04110 | -
ALAM: (2S)-alpha-Leucine 2,3-aminomutase | L-leucine <-> (3R)-beta-Leucine | cytosol | - | HMPREF9207_RS08950 or HMPREF9207_RS08265 or WP_002525330.1 or WP_002515532.1 | -
DHLCOALT: 2-methylpropanoyl-coa[c]:enzyme N6-(dihydrolipoyl)lysine | dihydrolipoamide + isobutyryl-CoA(4-) <-> S-(2-Methylpropanoyl)-dihydrolipoamide + CoA | cytosol | 2.3.1.168 | HMPREF9207_RS04740 or HMPREF9207_RS0110965 | -
ILETA: Isoleucine Transaminase | 2-Oxoglutarate + L-isoleucine <-> 3-methyl-2-oxopentanoate + L-glutamate | cytosol | 2.6.1.42 | 679195.3.1600_18.peg | -
OIVD3: 2-oxoisovalerate dehydrogenase (acylating; 3-methyl-2-oxopentanoate) | 3-methyl-2-oxopentanoate + CoA + NAD+ -> 2-methylbutanoyl-CoA(4-) + CO2 + NADH | cytosol | 1.2.1.25 | - | -
ACOAD20: (S)-2-methylbutanoyl-CoA:oxygen 2,3-oxidoreductase | 2 2-methylbutanoyl-CoA(4-) + O2 -> 2 2-methylcrotonoyl-CoA(4-) + 2 H2O | cytosol | 1.3.8.1 | HMPREF9207_RS04110 | -
LEUTA: Leucine Transaminase | 2-Oxoglutarate + L-leucine <-> 4-methyl-2-oxopentanoate + L-glutamate | cytosol | 2.6.1.42, 2.6.1.6, 2.6.1.67 | 679195.3.1600_18.peg | -
VALTA: Valine Transaminase | 2-Oxoglutarate + L-valine <-> 3-methyl-2-oxobutanoate + L-glutamate | cytosol | 2.6.1.42, 2.6.1.6 | 679195.3.1600_18.peg | -
3MOBS: 3-methyl-2-oxobutanoate synthase | 3-Carboxy-3-hydroxy-4-methylpentanoate + CoA + H+ <-> 3-methyl-2-oxobutanoate + Acetyl-CoA + H2O | cytosol | 2.3.3.13, 4.1.3.12 | 679195.3.596.peg | -
IPMD2: (2R,3S)-3-methylmalate:NAD+ oxidoreductase | D-erythro-3-Methylmalate + NAD+ -> 2-Oxobutanoate + CO2 + NADH | cytosol | - | 679195.3.1602.peg | -
ACHBPL: (S)-2-Aceto-2-hydroxybutanoate pyruvate-lyase (carboxylating) | 2-Oxobutanoate + Hydroxy ethyl Thiamin diphosphate <-> (S)-2-Aceto-2-hydroxybutanoate + Thiamine diphosphate | cytosol | 2.2.1.6 | 679195.3.1605_7.peg or 679195.3.1606_6.peg | -
2AHBUTI: (S)-2-Aceto-2-hydroxybutanoate isomerase | (S)-2-Aceto-2-hydroxybutanoate <-> (R)-3-Hydroxy-3-methyl-2-oxopentanoate | cytosol | 1.1.1.86, 5.4.99.3 | (WP_002516503.1 or HMPREF9207_RS03575) or (WP_002516503.1 or HMPREF9207_RS03575) | -
23DHMPO: (R)-2,3-Dihydroxy-3-methylpentanoate:NADP+ oxidoreductase | (R)-2,3-Dihydroxy-3-methylpentanoate + NADP+ <-> (R)-3-Hydroxy-3-methyl-2-oxopentanoate + H+ + NADPH | cytosol | 1.1.1.86 | (HMPREF9207_RS03575 or WP_002516503.1) or (WP_002516503.1 or HMPREF9207_RS03575) | -
KARA2: ketol-acid reductoisomerase (2-Acetolactate) | (S)-2-Aceto-2-hydroxybutanoate + H+ + NADPH <-> (R)-2,3-Dihydroxy-3-methylpentanoate + NADP+ | cytosol | 1.1.1.86 | 679195.3.1604.peg | -
ACLS_a: pyruvatethiamin diphosphate acetaldehydetransferase | H+ + Pyruvate + Thiamine diphosphate -> CO2 + Hydroxy ethyl Thiamin diphosphate | cytosol | 2.2.1.6 | (HMPREF9207_RS03565 and unknown gene) or HMPREF9207_RS07865 or (HMPREF9207_RS04735 and HMPREF9207_RS04730) | -
ACLS_b: 2-Acetolactate pyruvate-lyase (carboxylating) | (S)-2-Acetolactate + Thiamine diphosphate <-> Hydroxy ethyl Thiamin diphosphate + Pyruvate | cytosol | 2.2.1.6 | 679195.3.1605_7.peg or 679195.3.1606_6.peg | -
LPAMS: Lipoamide synthase | S-Acetyldihydrolipoamide + Thiamine diphosphate -> Hydroxy ethyl Thiamin diphosphate + lipoamide | cytosol | 1.2.4.1 | HMPREF9207_RS07865 or (HMPREF9207_RS04730 and HMPREF9207_RS04735) | -
IPMDr: 3-isopropylmalate dehydrogenase (EC 1.1.1.85) | 3-Carboxy-2-hydroxy-4-methylpentanoate + NAD+ <-> 3-Carboxy-4-methyl-2-oxopentanoate + H+ + NADH | cytosol | 1.1.1.85 | 679195.3.1602.peg | -
OMCDC: 2-Oxo-4-methyl-3-carboxypentanoate decarboxylation | 3-Carboxy-4-methyl-2-oxopentanoate + H+ -> 4-methyl-2-oxopentanoate + CO2 | cytosol | 1.1.1.85 | - | -
IPPMIa: 3-isopropylmalate dehydratase | 3-Carboxy-2-hydroxy-4-methylpentanoate <-> 2-Isopropylmaleate + H2O | cytosol | 4.2.1.33 | 679195.3.376_16.peg or 679195.3.377_15.peg or 679195.3.378_15.peg | -
IPPMIb: 2-isopropylmalate hydratase | 2-Isopropylmaleate + H2O <-> 3-Carboxy-3-hydroxy-4-methylpentanoate | cytosol | 4.2.1.33 | 679195.3.376_16.peg or 679195.3.377_15.peg or 679195.3.378_15.peg | -
KARA1: ketol-acid reductoisomerase (2,3-dihydroxy-3-methylbutanoate) | (R)-2,3-Dihydroxy-3-methylbutanoate + NADP+ <-> (S)-2-Acetolactate + H+ + NADPH | cytosol | 1.1.1.86 | 679195.3.1604.peg | -
ALACI: (S)-2-Acetolactate isomerase | (S)-2-Acetolactate <-> 2-Oxo-3-hydroxyisovalerate | cytosol | 5.4.99.3, 1.1.1.86 | 679195.3.1604.peg | -
KARA3: ketol-acid reductoisomerase (2,3-dihydroxy-3-methylbutanoate) | (R)-2,3-Dihydroxy-3-methylbutanoate + NADP+ <-> 2-Oxo-3-hydroxyisovalerate + H+ + NADPH | cytosol | 1.1.1.86 | 679195.3.1604.peg | -
MMCD: Methylmalonyl Coenzyme A Decarboxylase | H+ + (S)-methylmalonyl-CoA(5-) -> CO2 + Propanoyl-CoA | cytosol | 4.1.1.9 | - | -
MMCOAHL: (2R,3S)-2-methylmalyl-CoA hydro-lyase (2-methylfumaryl-CoA-forming) | L-erythro-3-Methylmalyl-CoA <-> H2O + H+ + Mesaconyl-CoA | cytosol | - | WP_002515985.1 | -
MMSAD2: methylmalonate-semialdehyde dehydrogenase (propanol) | CoA + NAD+ + Propanal -> H+ + NADH + Propanoyl-CoA | cytosol | 1.2.1.27 | HMPREF9207_RS06275 | -